One subsystem of iLME620 (saranicolesousa/Project), a genome-scale metabolic model of an organism or community that the file does not name: 16 reactions.

- S-Adenosyl-L-methionine + Malonyl-CoA => S-Adenosyl-L-homocysteine + malonyl-[acyl-carrier protein] methyl ester in the unknownCompartment1. Malonyl-CoA methyltransferase (EC 2.1.1.197), no gene assigned.
- H+ + Malonyl-[acyl-carrier protein] + malonyl-[acyl-carrier protein] methyl ester => CoA + CO2 + 3-Oxo-glutaryl-[ACP] methyl ester in the unknownCompartment1. 3-Oxo-glutaryl-[ACP] methyl ester synthase, no gene assigned.
- H+ + NADPH + 3-Oxo-glutaryl-[ACP] methyl ester => NADP+ + 3-hydroxy glutaryl-[ACP] methyl ester in the unknownCompartment1. 3-Oxo-glutaryl-[ACP] methyl ester reductase (EC 1.1.1.100), no gene assigned.
- 3-hydroxy glutaryl-[ACP] methyl ester => H2O + Enoylglutaryl-[ACP] methyl ester in the unknownCompartment1. 3-Oxo-glutaryl-[ACP] methyl ester dehydratase (EC 4.2.1.59), no gene assigned.
- H+ + NADH + Enoylglutaryl-[ACP] methyl ester => NAD+ + Glutaryl-[ACP] methyl ester in the unknownCompartment1. Enoylglutaryl-[ACP] methyl ester reductase (EC 1.3.1.9), no gene assigned.
- H+ + Malonyl-[acyl-carrier protein] + Glutaryl-[ACP] methyl ester => CO2 + acyl carrier protein + 3-Oxo-pimeloyl-[ACP] methyl ester in the unknownCompartment1. 3-Oxo-pimeloyl-[ACP] methyl ester synthase (EC 2.3.1.41), no gene assigned.
- H+ + NADPH + 3-Oxo-pimeloyl-[ACP] methyl ester => NADP+ + 3-hydroxy-pimeloyl-[ACP] methyl ester in the unknownCompartment1. 3-Oxo-pimeloyl-[ACP] methyl ester reductase (EC 1.1.1.100), no gene assigned.
- 3-hydroxy-pimeloyl-[ACP] methyl ester => H2O + Enoylpimeloyl-[ACP] methyl ester in the unknownCompartment1. 3-Oxo-pimeloyl-[ACP] methyl ester dehydratase (EC 4.2.1.59), no gene assigned.
- H+ + NADH + Enoylpimeloyl-[ACP] methyl ester => NAD+ + Pimeloyl-[ACP] methyl ester in the unknownCompartment1. Enoylpimeloyl-[ACP] methyl ester reductase (EC 1.3.1.9), no gene assigned.
- H2O + Pimeloyl-[ACP] methyl ester => Pimeloyl-[ACP] + Methanol in the unknownCompartment1. Pimeloyl-[ACP] methyl ester esterase (EC 3.1.1.85), no gene assigned.
- L-Alanine + Pimeloyl-[ACP] => CO2 + acyl carrier protein + 7-keto-8-aminopelargonate in the unknownCompartment1. 8-amino-7-oxononanoate synthase (EC 2.3.1.47), no gene assigned.
- S-Adenosyl-L-methionine + 7-keto-8-aminopelargonate <=> 7,8-Diaminononanoate + S-adenosyl-4-methylthio-2-oxobutanoate in the unknownCompartment1. adenosylmethionine-8-amino-7-oxononanoate transaminase (EC 2.6.1.62), no gene assigned.
- ATP + CO2 + 7,8-Diaminononanoate <=> ADP + 3 H+ + Phosphate + Dethiobiotin in the unknownCompartment1. dethiobiotin synthase (EC 6.3.3.3), no gene assigned.
- 2 S-Adenosyl-L-methionine + reduced ferredoxin + Sufurated sulfur carrier + Dethiobiotin => Biotin + 2 L-Methionine + 2 5'-deoxyadenosine + Unsulfurated sulfur carrier + oxidized ferredoxin in the unknownCompartment1. Biotin synthase (EC 2.8.1.6), no gene assigned.
- ATP + Biotin + H+ => Diphosphate + Biotinyl-5'-AMP in the unknownCompartment1. biotin-[acetyl-CoA-carboxylase] ligase (EC 6.3.4.15), no gene assigned.
- Biotinyl-5'-AMP + Apo-[carboxylase] <=> AMP + Holo-[carboxylase] in the unknownCompartment1. Biotinyl-5'-AMP:apo-[carboxylase] ligase (AMP-forming) (EC 6.3.4.15), no gene assigned.

Subsystem: Biotin metabolism